One subsystem of KBase model GCF_001267925.1, a genome-scale metabolic model of Herbaspirillum hiltneri N3: 9 reactions and 10 genes.
The model file names no subsystems; reactions are grouped by the subsystem or pathway that their identifiers have in BiGG, VMH, KEGG or MetaCyc, so a group may be only a fragment of its pathway.

1. L-Arabinono-1,4-lactone lactonohydrolase, EC 3.1.1.15
   H2O + L-Arabinono-1,4-lactone -> H+ + L-Arabinonate  (cytosol)
   Genes: F506_RS07320

2. L-Arabinonate hydro-lyase, EC 4.2.1.25
   L-Arabinonate -> H2O + 2-Dehydro-3-deoxy-L-pentonate  (cytosol)
   Genes: F506_RS07295 and F506_RS08320

3. 2-Dehydro-3-deoxy-L-arabinonate hydro-lyase, EC 4.2.1.141, 4.2.1.43
   2-Dehydro-3-deoxy-L-pentonate -> H2O + 2,5-Dioxopentanoate  (cytosol)
   Genes: F506_RS04765

4. galactarate hydro-lyase (5-dehydro-4-deoxy-D-glucarate-forming), EC 4.2.1.42
   D-Mucic acid -> H2O + 5-Dehydro-4-deoxy-D-glucarate  (cytosol)
   Genes: F506_RS09960

5. 5-Dehydro-4-deoxy-D-glucarate hydro-lyase (decarboxylating), EC 4.2.1.41
   H+ + 5-Dehydro-4-deoxy-D-glucarate -> H2O + CO2 + 2,5-Dioxopentanoate  (cytosol)
   Genes: F506_RS09990 and F506_RS12815

6. 5-Dehydro-4-deoxy-D-glucarate tartronate-semialdehyde-lyase, EC 4.1.2.20
   5-Dehydro-4-deoxy-D-glucarate <-> Pyruvate + Tartronate semialdehyde  (cytosol)
   Genes: F506_RS00420

7. rxn02346, EC 4.1.2.20
   Pyruvate + Tartronate semialdehyde <-> 2-Dehydro-3-deoxy-D-glucarate  (cytosol)
   Genes: F506_RS00420

8. D-glucarate hydro-lyase, EC 4.2.1.40
   D-Glucarate -> H2O + 2-Dehydro-3-deoxy-D-glucarate  (cytosol)
   Genes: F506_RS11290 and F506_RS16185

9. D-Glucarate hydro-lyase, EC 4.2.1.40
   D-Glucarate -> H2O + 5-Dehydro-4-deoxy-D-glucarate  (cytosol)
   Genes: F506_RS11290 and F506_RS16185

Subsystem: Ascorbate and aldarate metabolism